One subsystem of EMBL GEMs Corynebacterium jeikeium FDAARGOS 328, a genome-scale metabolic model of Corynebacterium jeikeium FDAARGOS 328: 4 reactions and 6 genes.
The model file names no subsystems; reactions are grouped by the subsystem or pathway that their identifiers have in BiGG, VMH, KEGG or MetaCyc, so a group may be only a fragment of its pathway.

1. Fatty acid  CoA ligase  hexadecanoate, EC 6.2.1.3
   ATP + CoA + Hexadecanoate (n-C16:0) -> AMP + Palmitoyl-CoA (n-C16:0CoA) + Diphosphate  (cytosol)
   Genes: WP_038626623.1 or WP_069359083.1 or WP_070601221.1 or WP_088611607.1 or WP_088611625.1 or WP_088611896.1

2. Fatty acid  CoA ligase  hexadecenoate
   ATP + CoA + Hexadecenoate (n-C16:1) -> AMP + Hexadecenoyl-CoA (n-C16:1CoA) + Diphosphate  (cytosol)
   Genes: WP_069359083.1 or WP_070601221.1 or WP_088611625.1 or WP_088611896.1

3. Fatty acid  CoA ligase  octadecanoate, EC 6.2.1.3
   ATP + CoA + Octadecanoate (n-C18:0) -> AMP + Diphosphate + Stearoyl-CoA (n-C18:0CoA)  (cytosol)
   Genes: WP_088611625.1

4. Fatty acid  CoA ligase  octadecenoate
   ATP + CoA + Octadecenoate (n-C18:1) -> AMP + Octadecenoyl-CoA (n-C18:1CoA) + Diphosphate  (cytosol)
   Genes: WP_069359083.1 or WP_070601221.1 or WP_088611625.1 or WP_088611896.1

Subsystem: Fatty acid activation